Transport of unknown mechanism in an organism or community that the file does not name
Subsystem of SRR9222406.asm1 (Gibbons-Lab/2021_microbiome_course_data), a genome-scale metabolic model of an organism or community that the file does not name. It holds 4 reactions.
The model file names no subsystems; reactions are grouped by the subsystem or pathway that their identifiers have in BiGG, VMH, KEGG or MetaCyc, so a group may be only a fragment of its pathway.

reaction | equation | compartment | EC | gene rule | PMID
ADtr: Acetamide transport, extracellular | Acetamide [extracellular space] -> Acetamide [cytosol] | several | - | - | -
BTNTe: Release of biotin across the basolatral membrane | Biotin [cytosol] <-> Biotin [extracellular space] | several | - | - | -
HAMt | Hydroxylamine [extracellular space] -> Hydroxylamine [cytosol] | several | - | - | -
IBTOLt | Isobutanol [cytosol] -> Isobutanol [extracellular space] | several | - | - | -